Riboflavin metabolism in an organism or community that the file does not name
Subsystem of gimme_output (diCenzo-GC/Tn-Core), a genome-scale metabolic model of an organism or community that the file does not name. It holds 9 reactions and 7 genes.
The model file names no subsystems; reactions are grouped by the subsystem or pathway that their identifiers have in BiGG, VMH, KEGG or MetaCyc, so a group may be only a fragment of its pathway.

- NADP + 5-Amino-6--5-phosphoribitylaminouracil <=> H+ + NADPH + 5-Amino-6--5-phosphoribosylaminouracil in the cytosol. 5-amino-6-(5-phosphoribitylamino)uracil:NADP+ 1'-oxidoreductase (EC 1.1.1.193), encoded by smc01772. PROTEIN_ASSOCIATION:ribD;KEGG_RID:R03458;PROTEIN_CLASS:1.1.1.193
- 3 H2O + GTP => H+ + PPi + Formate + 2,5-Diamino-6-(5'-phosphoribosylamino)-4-pyrimidineone in the cytosol. GTP 7,8-8,9-dihydrolase (pyrophosphate-forming) (EC 3.5.4.25), encoded by smc00008. PROTEIN_ASSOCIATION:ribA;KEGG_RID:R00425;PROTEIN_CLASS:3.5.4.25
- H+ + H2O + 2,5-Diamino-6-(5'-phosphoribosylamino)-4-pyrimidineone => NH3 + 5-Amino-6--5-phosphoribosylaminouracil in the cytosol. 2,5-Diamino-6-hydroxy-4-(5-phosphoribosylamino)-pyrimidine (EC 3.5.4.26), encoded by (smc01772 and smc01772) or smc02414. PROTEIN_ASSOCIATION:((ribD and ribD) or smc02414);KEGG_RID:R03459;PROTEIN_CLASS:3.5.4.26
- D-Ribulose5-phosphate => H+ + Formate + 3-4-dihydroxy-2-butanone4-phosphate in the cytosol. 3,4-Dihydroxy-2-butanone 4-phosphate synthase (EC 4.1.99.12), encoded by smc00008 and smc00008. PROTEIN_ASSOCIATION:(ribA and ribA);KEGG_RID:R07281
- 4--1-D-Ribitylamino-5-aminouracil + 3-4-dihydroxy-2-butanone4-phosphate <=> H+ + 2 H2O + Phosphate + 6-7-Dimethyl-8--1-D-ribityllumazine in the cytosol. 6,7-Dimethyl-8-(1-D-ribityl)lumazine:6,7-dimethyl-8-(1-D-ribityl) (EC 2.5.1.78), encoded by smc01609 or smc01777. PROTEIN_ASSOCIATION:(ribH or ribH);KEGG_RID:R04457;PROTEIN_CLASS:2.5.1.9
- 2 6-7-Dimethyl-8--1-D-ribityllumazine => Riboflavin + 4--1-D-Ribitylamino-5-aminouracil in the cytosol. 6,7-Dimethyl-8-(1-D-ribityl)lumazine:6,7-dimethyl-8-(1-D-ribityl) (EC 2.5.1.9), encoded by smc01773. PROTEIN_ASSOCIATION:ribE;KEGG_RID:R00066;PROTEIN_CLASS:2.5.1.9
- ATP + Riboflavin <=> ADP + FMN in the cytosol. ATP:riboflavin 5'-phosphotransferase (EC 2.7.1.26), encoded by smc00909 and smc00909. PROTEIN_ASSOCIATION:(ribF and ribF);KEGG_RID:R00549;PROTEIN_CLASS:2.7.1.26
- ATP + FMN => PPi + FAD in the cytosol. ATP:FMN adenylyltransferase (EC 2.7.7.2), encoded by smc00909 and smc00909. PROTEIN_ASSOCIATION:(ribF and ribF);KEGG_RID:R00161;PROTEIN_CLASS:2.7.7.2
- H2O + 5-Amino-6--5-phosphoribitylaminouracil => H+ + Phosphate + 4--1-D-Ribitylamino-5-aminouracil in the cytosol. pyrimidine phosphatase (EC 3.1.3.-, 3.1.3.104), encoded by unknown gene. PROTEIN_ASSOCIATION:Unknown;KEGG_RID:R07280;PROTEIN_CLASS:3.1.3.-